One subsystem of Aliivibrio_sp_A11_bc57_testmultiplegenomes (TheMEMOLab/SalmonMicrobialGenomeAtlas_SMGA), a genome-scale metabolic model of an organism or community that the file does not name: 11 reactions and 9 genes.
The model file names no subsystems; reactions are grouped by the subsystem or pathway that their identifiers have in BiGG, VMH, KEGG or MetaCyc, so a group may be only a fragment of its pathway.

- Nicotinamide adenine dinucleotide + L-Malate <-> H+ + Nicotinamide adenine dinucleotide - reduced + Oxaloacetate in the cytosol. S malate NAD plus oxidoreductase (EC 1.1.1.299, 1.1.1.37), encoded by Aliivibrio_sp._A11_bc57__testmultiplegenomes.RAST.CDS.2000.
- H2O + Acetyl-CoA + Oxaloacetate -> H+ + Coenzyme A + Citrate in the cytosol. acetyl CoA oxaloacetate C acetyltransferase thioester hydrolysing (EC 2.3.3.1, 2.3.3.16, 2.3.3.3), encoded by Aliivibrio_sp._A11_bc57__testmultiplegenomes.RAST.CDS.1423.
- Citrate <-> H2O + Cis-Aconitate in the cytosol. citrate hydro lyase cis aconitate forming (EC 4.2.1.3, 4.2.1.4), encoded by Aliivibrio_sp._A11_bc57__testmultiplegenomes.RAST.CDS.2655.
- Isocitrate <-> H2O + Cis-Aconitate in the cytosol. isocitrate hydro lyase cis aconitate forming (EC 4.2.1.3), encoded by Aliivibrio_sp._A11_bc57__testmultiplegenomes.RAST.CDS.2655.
- ATP + Coenzyme A + Succinate <-> ADP + Phosphate + Succinyl-CoA in the cytosol. Succinate CoA ligase ADP forming (EC 6.2.1.5), encoded by Aliivibrio_sp._A11_bc57__testmultiplegenomes.RAST.CDS.1415 and Aliivibrio_sp._A11_bc57__testmultiplegenomes.RAST.CDS.1416.
- Succinyl-CoA + Dihydrolipoamide <-> Coenzyme A + S-Succinyldihydrolipoamide in the cytosol. succinyl CoA enzyme N6 dihydrolipoyllysine S succinyltransferase (EC 2.3.1.61), encoded by Aliivibrio_sp._A11_bc57__testmultiplegenomes.RAST.CDS.1417.
- 3-Carboxy-1-hydroxypropyl-ThPP + Lipoamide <-> Thiamine diphosphate + S-Succinyldihydrolipoamide in the cytosol. R03316 (EC 1.2.4.2), encoded by Aliivibrio_sp._A11_bc57__testmultiplegenomes.RAST.CDS.1418.
- H+ + Thiamine diphosphate + 2-Oxoglutarate -> CO2 + 3-Carboxy-1-hydroxypropyl-ThPP in the cytosol. R00621 (EC 1.2.4.2), encoded by Aliivibrio_sp._A11_bc57__testmultiplegenomes.RAST.CDS.1418.
- L-Malate <-> H2O + Fumarate in the cytosol. S malate hydro lyase fumarate forming (EC 4.2.1.2), encoded by Aliivibrio_sp._A11_bc57__testmultiplegenomes.RAST.CDS.1025.
- Nicotinamide adenine dinucleotide phosphate + Isocitrate <-> H+ + Nicotinamide adenine dinucleotide phosphate - reduced + Oxalatosuccinate(3-) in the cytosol. Isocitrate NADP plus oxidoreductase (EC 1.1.1.42), encoded by Aliivibrio_sp._A11_bc57__testmultiplegenomes.RAST.CDS.234.
- H+ + Oxalatosuccinate(3-) -> CO2 + 2-Oxoglutarate in the cytosol. oxalosuccinate carboxy lyase 2 oxoglutarate forming (EC 1.1.1.42, 4.1.1.-), encoded by Aliivibrio_sp._A11_bc57__testmultiplegenomes.RAST.CDS.234.

Genes: Aliivibrio_sp._A11_bc57__testmultiplegenomes.RAST.CDS.234, Aliivibrio_sp._A11_bc57__testmultiplegenomes.RAST.CDS.2000, Aliivibrio_sp._A11_bc57__testmultiplegenomes.RAST.CDS.1423, Aliivibrio_sp._A11_bc57__testmultiplegenomes.RAST.CDS.1415, Aliivibrio_sp._A11_bc57__testmultiplegenomes.RAST.CDS.1416, Aliivibrio_sp._A11_bc57__testmultiplegenomes.RAST.CDS.1418, Aliivibrio_sp._A11_bc57__testmultiplegenomes.RAST.CDS.1025, Aliivibrio_sp._A11_bc57__testmultiplegenomes.RAST.CDS.2655, Aliivibrio_sp._A11_bc57__testmultiplegenomes.RAST.CDS.1417

Subsystem: Citrate cycle (TCA cycle)